Arginine and proline metabolism in Prevotella melaninogenica ATCC 25845
Subsystem of AGORA 1.03 Prevotella melaninogenica ATCC 25845, a genome-scale metabolic model of Prevotella melaninogenica ATCC 25845. It holds 16 reactions and 10 genes.

1. 1-Pyrroline-4-hydroxy-2-carboxylate aminohydrolase (decyclizing)
   1-Pyrroline-4-hydroxy-2-carboxylate + H2O + H+ ⇌ 2,5-Dioxopentanoate + Ammonium  (cytosol)
   Genes: g.2241.peg.605

2. 5-deoxyadenosine nuclosidase
   5-Deoxyadenosine + H2O → 5-deoxyribose + Adenine  (cytosol)

3. N-acetylornithine carbamoyltransferase
   N(2)-acetyl-L-ornithine + Carbamoyl phosphate → N-Acetyl-L-citrulline + phosphate  (cytosol)
   Genes: g.2241.peg.639

4. arginine decarboxylase, EC 4.1.1.19
   L-argininium(1+) + H+ → agmatinium(2+) + CO2  (cytosol)
   Genes: g.2241.peg.379

5. Agmantine deiminase
   agmatinium(2+) + H2O → N-Carbamoylputrescine + Ammonium  (cytosol)
   Genes: g.2241.peg.2301

6. N-Carbamoylputrescine amidase
   H2O + 2 H+ + N-Carbamoylputrescine → CO2 + Ammonium + Putrescine  (cytosol)

7. L-Erythro-4-Hydroxyglutamate:2-Oxoglutarate Aminotransferase, EC 2.6.1.23
   2-Oxoglutarate + erythro-4-hydroxy-L-glutamate(1-) → 4-hydroxy-2-oxoglutarate(2-) + L-glutamate(1-)  (cytosol)
   Genes: g.2241.peg.1134 or g.2241.peg.391

8. gamma-glutamyl-gamma aminobutyric acid dehydrogenase, EC 1.2.1.-
   gamma-glutamyl-gamma-butyraldehyde + H2O + NADP+ ⇌ gamma-glutamyl-gamma aminobutyric acid + 2 H+ + NADPH  (cytosol)
   Genes: g.2241.peg.521

9. Gamma-glutamyl-gamma aminobutyric acid dehydrogenase, NAD
   gamma-glutamyl-gamma-butyraldehyde + H2O + NAD+ ⇌ gamma-glutamyl-gamma aminobutyric acid + 2 H+ + NADH  (cytosol)
   Genes: g.2241.peg.521

10. methylthioadenosine nucleosidase, EC 3.2.2.16, 3.2.2.9
   5-Methylthioadenosine + H2O → 5-Methylthio-D-ribose + Adenine  (cytosol)
   Genes: g.2241.peg.1416 and g.2241.peg.1416

11. Spermidine acetyltransferase, EC 2.3.1.57
   Acetyl-CoA + Spermidine → N(1)-acetylspermidinium(2+) + CoA + H+  (cytosol)
   Genes: g.2241.peg.1535

12. Spermidine acetyltransferase (N8), EC 2.3.1.57, 2.6.1.29
   Acetyl-CoA + Spermidine → CoA + H+ + N(8)-acetylspermidinium(2+)  (cytosol)
   Genes: g.2241.peg.1535

13. urease, EC 3.5.1.5
   H2O + 2 H+ + Urea → CO2 + 2 Ammonium  (cytosol)
   Genes: g.2241.peg.2361

14. putative succinylornthine synthesis (hypothetical reaction)
   Ornithine + Succinate → H2O + N2-Succinyl-L-ornithine  (cytosol)

15. N-succinyl-L-ornithine transcarbamylase
   Carbamoyl phosphate + N2-Succinyl-L-ornithine → phosphate + N-succinyl-L-citrulline  (cytosol)

16. N-succinyl-L-citrulline desuccinylase (spontaneous)
   H2O + N-succinyl-L-citrulline → L-citrulline + H+ + Succinate  (cytosol)